# Quorum sensing - Corynebacterium pseudotuberculosis C231
KEGG pathway cpq02024
Organism: Corynebacterium pseudotuberculosis C231 (Prokaryotes > Bacteria > Actinomycetota > Corynebacterium)
Genes are placed on KEGG's reference pathway by orthology. The organism may not use every step.
Class: Cellular Processes > Cellular community - prokaryotes

Quorum sensing (QS) is a regulatory system that allows bacteria to share information about cell density and adjust gene expression accordingly. All QS bacteria produce and release chemical signal molecules called autoinducers (AIs) that increase in concentration as a function of cell density. The most commonly studied AIs belong to one of the following three categories: acylated homoserine lactones, also referred to as AI-1, used by Gram-negative bacteria; peptide signals, used by Gram-positive bacteria; and AI-2, used by both Gram-negative and Gram-positive bacteria. QS can be divided into at least 4 steps: production of AIs by the bacterial cell; release of AIs, either actively or passively, into the surrounding environment; recognition of AIs by specific receptors; and leading to changes in gene regulation once they exceed a threshold concentration. The processes controlled by QS include virulence, competence, conjugation, antibiotic production, motility, sporulation, and biofilm formation.

Genes
* CPC231_10505: anthranilate synthase component 1 [K01657; EC 4.1.3.27]
* CPC231_10510: anthranilate synthase component II [K01658; EC 4.1.3.27]
* CPC231_07125: 3-deoxy-7-phosphoheptulonate synthase class II [K01626; EC 2.5.1.54]
* CPC231_01315: AMP-binding protein [K01897; EC 6.2.1.3]
* CPC231_07735: AMP-binding protein [K01897; EC 6.2.1.3]
* CPC231_01060: cyclic nucleotide-binding domain-containing protein [K10914]
* ribD (CPC231_05635): bifunctional diaminohydroxyphosphoribosylaminopyrimidine deaminase/5-amino-6-(5-phosphoribosylamino)uracil reductase RibD [K11752; EC 3.5.4.26, 1.1.1.193]
* CPC231_08115: EamA-like transporter family protein [K09936]
* CPC231_03815: ABC transporter substrate-binding protein [K15580]
* CPC231_03820: ABC transporter permease subunit [K15581]
* CPC231_03825: ABC transporter permease subunit [K15582]
* CPC231_03830: dipeptide ABC transporter ATP-binding protein [K10823, K15583]
* CPC231_10410: ABC transporter substrate-binding protein [K02035]
* CPC231_05900: peptide ABC transporter [K02035]
* CPC231_03135: ABC transporter substrate-binding protein [K02035]
* CPC231_07820: ABC transporter substrate-binding protein [K02035]
* CPC231_07865: ABC transporter substrate-binding protein [K02035]
* CPC231_10415: ABC transporter permease subunit [K02033]
* CPC231_03140: ABC transporter permease subunit [K02033]
* CPC231_09620: ABC transporter permease subunit [K02033]
* CPC231_07825: ABC transporter permease subunit [K02033]
* CPC231_10420: ATP-binding cassette domain-containing protein [K02031, K02034]
* CPC231_03145: ABC transporter permease subunit [K02034]
* CPC231_09615: ATP-binding cassette domain-containing protein [K02031, K02034]
* CPC231_07830: ABC transporter permease subunit [K02034]
* CPC231_03150: ATP-binding cassette domain-containing protein [K02031, K02032]
* CPC231_07835: ATP-binding cassette domain-containing protein [K02031, K02032]
* CPC231_07885: ATP-binding cassette domain-containing protein [K02031]
* yidC (CPC231_10135): membrane protein insertase YidC [K03217]
* yidC (CPC231_10625): membrane protein insertase YidC [K03217]
* CPC231_08210: S8 family serine peptidase [K14645; EC 3.4.21.-]
* secE (CPC231_01580): preprotein translocase subunit SecE [K03073]
* secG (CPC231_05570): preprotein translocase subunit SecG [K03075]
* secY (CPC231_01955): preprotein translocase subunit SecY [K03076]
* yajC (CPC231_05915): preprotein translocase subunit YajC [K03210]
* secA (CPC231_02620): preprotein translocase subunit SecA [K03070; EC 7.4.2.8]
* secA2 (CPC231_05025): accessory Sec system translocase SecA2 [K03070; EC 7.4.2.8]
* ftsY (CPC231_06715): signal recognition particle-docking protein FtsY [K03110]
* CPC231_06700: signal recognition particle protein [K03106; EC 3.6.5.4]

Compounds on the reference map, across all species
Oxygen; Orthophosphate; Sulfate; Succinate semialdehyde; 4-Aminobutanoate; L-Noradrenaline; L-Adrenaline; L-Fucose; N-Butyryl-L-homoserine lactone; N-(3-Oxooctanoyl)homoserine lactone; N-Heptanoylhomoserine lactone; N-(3-Hydroxy-7-cis-tetradecenoyl)homoserine lactone; 2-Heptyl-3-hydroxy-quinolone; AI-2; 3',5'-Cyclic diGMP; CAI-1; N-Acyl-L-homoserine lactone; cis-11-Methyl-2-dodecenoic acid; 2-Heptyl-4(1H)-quinolone; N-(4-Coumaroyl)-L-homoserine lactone; (4S)-4-Hydroxy-5-phosphooxypentane-2,3-dione; N-(3-Hydroxybutanoyl)-L-homoserine lactone; N-Hexanoyl-L-homoserine lactone; N-(3-Oxohexanoyl)-L-homoserine lactone; N-Octanoyl-L-homoserine lactone; N-3-Hydroxyoctanoyl-L-homoserine lactone; N-3-Oxo-dodecanoyl-L-homoserine lactone; cis-2-Dodecenoic acid; AIP-1; CSP; CSP; Blp; SHP2; SHP3; cCF10; iCF10; cAD1; iAD1; ComX pheromone; PhrA pentapeptide; PhrC pentapeptide; PhrE pentapeptide; PhrF pentapeptide; PhrG pentapeptide; PhrH pentapeptide; PhrK pentapeptide; NprX peptide; PapR peptide; AIP-2; AIP-3; AIP-4; AgrD peptide; AgrD1 peptide; GBAP; R-THMF
